Reactions with no subsystem in Komagataella phaffii GS115 (part 98 of 129)
Subsystem of modelPP_HSA (edkerk/pcSecYeastSpecies), a genome-scale metabolic model of Komagataella phaffii GS115. It holds 18092 reactions and 849 genes.

reaction | equation | compartment | EC | gene rule | PMID
r_PAS_chr2-2_0177_peptide_translation | 974 H2O + 487 ATP + 487 GTP + 5 L-Tyrosyl-tRNA(Tyr) + 18 L-Alanyl-tRNA(Ala) + 15 L-Arginyl-tRNA(Arg) + 11 L-Asparaginyl-tRNA(Asn) + 4 L-Cysteinyl-tRNA(Cys) + 12 L-Glutaminyl-tRNA(Gln) + 18 Glycyl-tRNA(Gly) + 11 L-Histidyl-tRNA(His) + 17 L-Isoleucyl-tRNA(Ile) + 21 L-Leucyl-tRNA(Leu) + 15 L-Lysine-tRNA (Lys) + 3 L-Methionyl-tRNA (Met) + 6 L-Phenylalanyl-tRNA(Phe) + 13 L-Prolyl-tRNA(Pro) + 10 L-Seryl-tRNA(Ser) + 13 L-Threonyl-tRNA(Thr) + 5 L-Tryptophanyl-tRNA(Trp) + 15 L-Valyl-tRNA(Val) + 13 L-Aspartyl-tRNA(Asp) + 18 L-Glutamyl-tRNA(Glu) => 974 H+ + 974 Phosphate + 487 ADP + 487 GDP + 5 tRNA(Tyr) + 18 tRNA(Ala) + 15 tRNA(Arg) + 11 tRNA(Asn) + 4 tRNA(Cys) + 12 tRNA(Gln) + 18 tRNA(Gly) + 11 tRNA(His) + 17 tRNA(Ile) + 21 tRNA(Leu) + 15 tRNA(Lys) + 3 tRNA(Met) + 6 tRNA(Phe) + 13 tRNA(Pro) + 10 tRNA(Ser) + 13 tRNA(Thr) + 5 tRNA(Trp) + 15 tRNA(Val) + 13 tRNA(Asp) + 18 tRNA (Glu) + PAS_chr2-2_0177_peptide | cytoplasm | - | - | -
r_PAS_chr2-2_0182_peptide_translation | 2390 H2O + 1195 ATP + 1195 GTP + 27 L-Tyrosyl-tRNA(Tyr) + 33 L-Alanyl-tRNA(Ala) + 18 L-Arginyl-tRNA(Arg) + 40 L-Asparaginyl-tRNA(Asn) + 7 L-Cysteinyl-tRNA(Cys) + 25 L-Glutaminyl-tRNA(Gln) + 40 Glycyl-tRNA(Gly) + 10 L-Histidyl-tRNA(His) + 45 L-Isoleucyl-tRNA(Ile) + 55 L-Leucyl-tRNA(Leu) + 37 L-Lysine-tRNA (Lys) + 9 L-Methionyl-tRNA (Met) + 26 L-Phenylalanyl-tRNA(Phe) + 27 L-Prolyl-tRNA(Pro) + 40 L-Seryl-tRNA(Ser) + 37 L-Threonyl-tRNA(Thr) + 12 L-Tryptophanyl-tRNA(Trp) + 31 L-Valyl-tRNA(Val) + 42 L-Aspartyl-tRNA(Asp) + 36 L-Glutamyl-tRNA(Glu) => 2390 H+ + 2390 Phosphate + 1195 ADP + 1195 GDP + 27 tRNA(Tyr) + 33 tRNA(Ala) + 18 tRNA(Arg) + 40 tRNA(Asn) + 7 tRNA(Cys) + 25 tRNA(Gln) + 40 tRNA(Gly) + 10 tRNA(His) + 45 tRNA(Ile) + 55 tRNA(Leu) + 37 tRNA(Lys) + 9 tRNA(Met) + 26 tRNA(Phe) + 27 tRNA(Pro) + 40 tRNA(Ser) + 37 tRNA(Thr) + 12 tRNA(Trp) + 31 tRNA(Val) + 42 tRNA(Asp) + 36 tRNA (Glu) + PAS_chr2-2_0182_peptide | cytoplasm | - | - | -
r_PAS_chr2-2_0193_peptide_translation | 1518 H2O + 759 ATP + 759 GTP + 28 L-Tyrosyl-tRNA(Tyr) + 12 L-Alanyl-tRNA(Ala) + 14 L-Arginyl-tRNA(Arg) + 16 L-Asparaginyl-tRNA(Asn) + 10 L-Cysteinyl-tRNA(Cys) + 13 L-Glutaminyl-tRNA(Gln) + 19 Glycyl-tRNA(Gly) + 9 L-Histidyl-tRNA(His) + 37 L-Isoleucyl-tRNA(Ile) + 39 L-Leucyl-tRNA(Leu) + 23 L-Lysine-tRNA (Lys) + 11 L-Methionyl-tRNA (Met) + 26 L-Phenylalanyl-tRNA(Phe) + 7 L-Prolyl-tRNA(Pro) + 30 L-Seryl-tRNA(Ser) + 18 L-Threonyl-tRNA(Thr) + 10 L-Tryptophanyl-tRNA(Trp) + 25 L-Valyl-tRNA(Val) + 21 L-Aspartyl-tRNA(Asp) + 11 L-Glutamyl-tRNA(Glu) => 1518 H+ + 1518 Phosphate + 759 ADP + 759 GDP + 28 tRNA(Tyr) + 12 tRNA(Ala) + 14 tRNA(Arg) + 16 tRNA(Asn) + 10 tRNA(Cys) + 13 tRNA(Gln) + 19 tRNA(Gly) + 9 tRNA(His) + 37 tRNA(Ile) + 39 tRNA(Leu) + 23 tRNA(Lys) + 11 tRNA(Met) + 26 tRNA(Phe) + 7 tRNA(Pro) + 30 tRNA(Ser) + 18 tRNA(Thr) + 10 tRNA(Trp) + 25 tRNA(Val) + 21 tRNA(Asp) + 11 tRNA (Glu) + PAS_chr2-2_0193_peptide | cytoplasm | - | - | -
r_PAS_chr2-2_0201_peptide_translation | 2154 H2O + 1077 ATP + 1077 GTP + 24 L-Tyrosyl-tRNA(Tyr) + 21 L-Alanyl-tRNA(Ala) + 29 L-Arginyl-tRNA(Arg) + 31 L-Asparaginyl-tRNA(Asn) + 11 L-Cysteinyl-tRNA(Cys) + 12 L-Glutaminyl-tRNA(Gln) + 30 Glycyl-tRNA(Gly) + 13 L-Histidyl-tRNA(His) + 28 L-Isoleucyl-tRNA(Ile) + 43 L-Leucyl-tRNA(Leu) + 40 L-Lysine-tRNA (Lys) + 14 L-Methionyl-tRNA (Met) + 39 L-Phenylalanyl-tRNA(Phe) + 26 L-Prolyl-tRNA(Pro) + 57 L-Seryl-tRNA(Ser) + 18 L-Threonyl-tRNA(Thr) + 10 L-Tryptophanyl-tRNA(Trp) + 30 L-Valyl-tRNA(Val) + 23 L-Aspartyl-tRNA(Asp) + 39 L-Glutamyl-tRNA(Glu) => 2154 H+ + 2154 Phosphate + 1077 ADP + 1077 GDP + 24 tRNA(Tyr) + 21 tRNA(Ala) + 29 tRNA(Arg) + 31 tRNA(Asn) + 11 tRNA(Cys) + 12 tRNA(Gln) + 30 tRNA(Gly) + 13 tRNA(His) + 28 tRNA(Ile) + 43 tRNA(Leu) + 40 tRNA(Lys) + 14 tRNA(Met) + 39 tRNA(Phe) + 26 tRNA(Pro) + 57 tRNA(Ser) + 18 tRNA(Thr) + 10 tRNA(Trp) + 30 tRNA(Val) + 23 tRNA(Asp) + 39 tRNA (Glu) + PAS_chr2-2_0201_peptide | cytoplasm | - | - | -
r_PAS_chr2-2_0204_peptide_translation | 1398 H2O + 699 ATP + 699 GTP + 12 L-Tyrosyl-tRNA(Tyr) + 21 L-Alanyl-tRNA(Ala) + 18 L-Arginyl-tRNA(Arg) + 22 L-Asparaginyl-tRNA(Asn) + 2 L-Cysteinyl-tRNA(Cys) + 12 L-Glutaminyl-tRNA(Gln) + 14 Glycyl-tRNA(Gly) + 12 L-Histidyl-tRNA(His) + 20 L-Isoleucyl-tRNA(Ile) + 35 L-Leucyl-tRNA(Leu) + 18 L-Lysine-tRNA (Lys) + 7 L-Methionyl-tRNA (Met) + 19 L-Phenylalanyl-tRNA(Phe) + 20 L-Prolyl-tRNA(Pro) + 26 L-Seryl-tRNA(Ser) + 23 L-Threonyl-tRNA(Thr) + 3 L-Tryptophanyl-tRNA(Trp) + 25 L-Valyl-tRNA(Val) + 13 L-Aspartyl-tRNA(Asp) + 27 L-Glutamyl-tRNA(Glu) => 1398 H+ + 1398 Phosphate + 699 ADP + 699 GDP + 12 tRNA(Tyr) + 21 tRNA(Ala) + 18 tRNA(Arg) + 22 tRNA(Asn) + 2 tRNA(Cys) + 12 tRNA(Gln) + 14 tRNA(Gly) + 12 tRNA(His) + 20 tRNA(Ile) + 35 tRNA(Leu) + 18 tRNA(Lys) + 7 tRNA(Met) + 19 tRNA(Phe) + 20 tRNA(Pro) + 26 tRNA(Ser) + 23 tRNA(Thr) + 3 tRNA(Trp) + 25 tRNA(Val) + 13 tRNA(Asp) + 27 tRNA (Glu) + PAS_chr2-2_0204_peptide | cytoplasm | - | - | -
r_PAS_chr2-2_0209_peptide_translation | 2262 H2O + 1131 ATP + 1131 GTP + 23 L-Tyrosyl-tRNA(Tyr) + 19 L-Alanyl-tRNA(Ala) + 29 L-Arginyl-tRNA(Arg) + 23 L-Asparaginyl-tRNA(Asn) + 13 L-Cysteinyl-tRNA(Cys) + 26 L-Glutaminyl-tRNA(Gln) + 29 Glycyl-tRNA(Gly) + 13 L-Histidyl-tRNA(His) + 36 L-Isoleucyl-tRNA(Ile) + 62 L-Leucyl-tRNA(Leu) + 41 L-Lysine-tRNA (Lys) + 13 L-Methionyl-tRNA (Met) + 20 L-Phenylalanyl-tRNA(Phe) + 22 L-Prolyl-tRNA(Pro) + 45 L-Seryl-tRNA(Ser) + 32 L-Threonyl-tRNA(Thr) + 7 L-Tryptophanyl-tRNA(Trp) + 34 L-Valyl-tRNA(Val) + 37 L-Aspartyl-tRNA(Asp) + 41 L-Glutamyl-tRNA(Glu) => 2262 H+ + 2262 Phosphate + 1131 ADP + 1131 GDP + 23 tRNA(Tyr) + 19 tRNA(Ala) + 29 tRNA(Arg) + 23 tRNA(Asn) + 13 tRNA(Cys) + 26 tRNA(Gln) + 29 tRNA(Gly) + 13 tRNA(His) + 36 tRNA(Ile) + 62 tRNA(Leu) + 41 tRNA(Lys) + 13 tRNA(Met) + 20 tRNA(Phe) + 22 tRNA(Pro) + 45 tRNA(Ser) + 32 tRNA(Thr) + 7 tRNA(Trp) + 34 tRNA(Val) + 37 tRNA(Asp) + 41 tRNA (Glu) + PAS_chr2-2_0209_peptide | cytoplasm | - | - | -
r_PAS_chr2-2_0219_peptide_translation | 750 H2O + 375 ATP + 375 GTP + 6 L-Tyrosyl-tRNA(Tyr) + 14 L-Alanyl-tRNA(Ala) + 11 L-Arginyl-tRNA(Arg) + 9 L-Asparaginyl-tRNA(Asn) + 2 L-Cysteinyl-tRNA(Cys) + 3 L-Glutaminyl-tRNA(Gln) + 12 Glycyl-tRNA(Gly) + 2 L-Histidyl-tRNA(His) + 10 L-Isoleucyl-tRNA(Ile) + 16 L-Leucyl-tRNA(Leu) + 15 L-Lysine-tRNA (Lys) + 3 L-Methionyl-tRNA (Met) + 10 L-Phenylalanyl-tRNA(Phe) + 7 L-Prolyl-tRNA(Pro) + 15 L-Seryl-tRNA(Ser) + 11 L-Threonyl-tRNA(Thr) + L-Tryptophanyl-tRNA(Trp) + 12 L-Valyl-tRNA(Val) + 9 L-Aspartyl-tRNA(Asp) + 19 L-Glutamyl-tRNA(Glu) => 750 H+ + 750 Phosphate + 375 ADP + 375 GDP + 6 tRNA(Tyr) + 14 tRNA(Ala) + 11 tRNA(Arg) + 9 tRNA(Asn) + 2 tRNA(Cys) + 3 tRNA(Gln) + 12 tRNA(Gly) + 2 tRNA(His) + 10 tRNA(Ile) + 16 tRNA(Leu) + 15 tRNA(Lys) + 3 tRNA(Met) + 10 tRNA(Phe) + 7 tRNA(Pro) + 15 tRNA(Ser) + 11 tRNA(Thr) + tRNA(Trp) + 12 tRNA(Val) + 9 tRNA(Asp) + 19 tRNA (Glu) + PAS_chr2-2_0219_peptide | cytoplasm | - | - | -
r_PAS_chr2-2_0220_peptide_translation | 786 H2O + 393 ATP + 393 GTP + 4 L-Tyrosyl-tRNA(Tyr) + 19 L-Alanyl-tRNA(Ala) + 5 L-Arginyl-tRNA(Arg) + 5 L-Asparaginyl-tRNA(Asn) + 2 L-Cysteinyl-tRNA(Cys) + 7 L-Glutaminyl-tRNA(Gln) + 13 Glycyl-tRNA(Gly) + 2 L-Histidyl-tRNA(His) + 12 L-Isoleucyl-tRNA(Ile) + 19 L-Leucyl-tRNA(Leu) + 14 L-Lysine-tRNA (Lys) + 2 L-Methionyl-tRNA (Met) + 13 L-Phenylalanyl-tRNA(Phe) + 12 L-Prolyl-tRNA(Pro) + 11 L-Seryl-tRNA(Ser) + 10 L-Threonyl-tRNA(Thr) + 3 L-Tryptophanyl-tRNA(Trp) + 16 L-Valyl-tRNA(Val) + 11 L-Aspartyl-tRNA(Asp) + 16 L-Glutamyl-tRNA(Glu) => 786 H+ + 786 Phosphate + 393 ADP + 393 GDP + 4 tRNA(Tyr) + 19 tRNA(Ala) + 5 tRNA(Arg) + 5 tRNA(Asn) + 2 tRNA(Cys) + 7 tRNA(Gln) + 13 tRNA(Gly) + 2 tRNA(His) + 12 tRNA(Ile) + 19 tRNA(Leu) + 14 tRNA(Lys) + 2 tRNA(Met) + 13 tRNA(Phe) + 12 tRNA(Pro) + 11 tRNA(Ser) + 10 tRNA(Thr) + 3 tRNA(Trp) + 16 tRNA(Val) + 11 tRNA(Asp) + 16 tRNA (Glu) + PAS_chr2-2_0220_peptide | cytoplasm | - | - | -
r_PAS_chr2-2_0227_peptide_translation | 1378 H2O + 689 ATP + 689 GTP + 19 L-Tyrosyl-tRNA(Tyr) + 14 L-Alanyl-tRNA(Ala) + 15 L-Arginyl-tRNA(Arg) + 19 L-Asparaginyl-tRNA(Asn) + 5 L-Cysteinyl-tRNA(Cys) + 15 L-Glutaminyl-tRNA(Gln) + 14 Glycyl-tRNA(Gly) + 5 L-Histidyl-tRNA(His) + 28 L-Isoleucyl-tRNA(Ile) + 38 L-Leucyl-tRNA(Leu) + 14 L-Lysine-tRNA (Lys) + 8 L-Methionyl-tRNA (Met) + 17 L-Phenylalanyl-tRNA(Phe) + 11 L-Prolyl-tRNA(Pro) + 28 L-Seryl-tRNA(Ser) + 25 L-Threonyl-tRNA(Thr) + 4 L-Tryptophanyl-tRNA(Trp) + 13 L-Valyl-tRNA(Val) + 27 L-Aspartyl-tRNA(Asp) + 25 L-Glutamyl-tRNA(Glu) => 1378 H+ + 1378 Phosphate + 689 ADP + 689 GDP + 19 tRNA(Tyr) + 14 tRNA(Ala) + 15 tRNA(Arg) + 19 tRNA(Asn) + 5 tRNA(Cys) + 15 tRNA(Gln) + 14 tRNA(Gly) + 5 tRNA(His) + 28 tRNA(Ile) + 38 tRNA(Leu) + 14 tRNA(Lys) + 8 tRNA(Met) + 17 tRNA(Phe) + 11 tRNA(Pro) + 28 tRNA(Ser) + 25 tRNA(Thr) + 4 tRNA(Trp) + 13 tRNA(Val) + 27 tRNA(Asp) + 25 tRNA (Glu) + PAS_chr2-2_0227_peptide | cytoplasm | - | - | -
r_PAS_chr2-2_0230_peptide_translation | 3950 H2O + 1975 ATP + 1975 GTP + 24 L-Tyrosyl-tRNA(Tyr) + 87 L-Alanyl-tRNA(Ala) + 35 L-Arginyl-tRNA(Arg) + 38 L-Asparaginyl-tRNA(Asn) + 15 L-Cysteinyl-tRNA(Cys) + 27 L-Glutaminyl-tRNA(Gln) + 63 Glycyl-tRNA(Gly) + 18 L-Histidyl-tRNA(His) + 71 L-Isoleucyl-tRNA(Ile) + 95 L-Leucyl-tRNA(Leu) + 60 L-Lysine-tRNA (Lys) + 27 L-Methionyl-tRNA (Met) + 46 L-Phenylalanyl-tRNA(Phe) + 45 L-Prolyl-tRNA(Pro) + 92 L-Seryl-tRNA(Ser) + 62 L-Threonyl-tRNA(Thr) + 9 L-Tryptophanyl-tRNA(Trp) + 84 L-Valyl-tRNA(Val) + 41 L-Aspartyl-tRNA(Asp) + 48 L-Glutamyl-tRNA(Glu) => 3950 H+ + 3950 Phosphate + 1975 ADP + 1975 GDP + 24 tRNA(Tyr) + 87 tRNA(Ala) + 35 tRNA(Arg) + 38 tRNA(Asn) + 15 tRNA(Cys) + 27 tRNA(Gln) + 63 tRNA(Gly) + 18 tRNA(His) + 71 tRNA(Ile) + 95 tRNA(Leu) + 60 tRNA(Lys) + 27 tRNA(Met) + 46 tRNA(Phe) + 45 tRNA(Pro) + 92 tRNA(Ser) + 62 tRNA(Thr) + 9 tRNA(Trp) + 84 tRNA(Val) + 41 tRNA(Asp) + 48 tRNA (Glu) + PAS_chr2-2_0230_peptide | cytoplasm | - | - | -
r_PAS_chr2-2_0235_peptide_translation | 562 H2O + 281 ATP + 281 GTP + 5 L-Tyrosyl-tRNA(Tyr) + 15 L-Alanyl-tRNA(Ala) + 11 L-Arginyl-tRNA(Arg) + 9 L-Asparaginyl-tRNA(Asn) + 3 L-Cysteinyl-tRNA(Cys) + 11 L-Glutaminyl-tRNA(Gln) + 6 Glycyl-tRNA(Gly) + 2 L-Histidyl-tRNA(His) + 12 L-Isoleucyl-tRNA(Ile) + 8 L-Leucyl-tRNA(Leu) + 11 L-Lysine-tRNA (Lys) + 2 L-Methionyl-tRNA (Met) + 3 L-Phenylalanyl-tRNA(Phe) + 9 L-Prolyl-tRNA(Pro) + 8 L-Seryl-tRNA(Ser) + 4 L-Threonyl-tRNA(Thr) + L-Tryptophanyl-tRNA(Trp) + 5 L-Valyl-tRNA(Val) + 9 L-Aspartyl-tRNA(Asp) + 6 L-Glutamyl-tRNA(Glu) => 562 H+ + 562 Phosphate + 281 ADP + 281 GDP + 5 tRNA(Tyr) + 15 tRNA(Ala) + 11 tRNA(Arg) + 9 tRNA(Asn) + 3 tRNA(Cys) + 11 tRNA(Gln) + 6 tRNA(Gly) + 2 tRNA(His) + 12 tRNA(Ile) + 8 tRNA(Leu) + 11 tRNA(Lys) + 2 tRNA(Met) + 3 tRNA(Phe) + 9 tRNA(Pro) + 8 tRNA(Ser) + 4 tRNA(Thr) + tRNA(Trp) + 5 tRNA(Val) + 9 tRNA(Asp) + 6 tRNA (Glu) + PAS_chr2-2_0235_peptide | cytoplasm | - | - | -
r_PAS_chr2-2_0238_peptide_translation | 2854 H2O + 1427 ATP + 1427 GTP + 22 L-Tyrosyl-tRNA(Tyr) + 38 L-Alanyl-tRNA(Ala) + 42 L-Arginyl-tRNA(Arg) + 29 L-Asparaginyl-tRNA(Asn) + 10 L-Cysteinyl-tRNA(Cys) + 34 L-Glutaminyl-tRNA(Gln) + 44 Glycyl-tRNA(Gly) + 16 L-Histidyl-tRNA(His) + 41 L-Isoleucyl-tRNA(Ile) + 64 L-Leucyl-tRNA(Leu) + 58 L-Lysine-tRNA (Lys) + 14 L-Methionyl-tRNA (Met) + 44 L-Phenylalanyl-tRNA(Phe) + 31 L-Prolyl-tRNA(Pro) + 38 L-Seryl-tRNA(Ser) + 30 L-Threonyl-tRNA(Thr) + 13 L-Tryptophanyl-tRNA(Trp) + 38 L-Valyl-tRNA(Val) + 43 L-Aspartyl-tRNA(Asp) + 64 L-Glutamyl-tRNA(Glu) => 2854 H+ + 2854 Phosphate + 1427 ADP + 1427 GDP + 22 tRNA(Tyr) + 38 tRNA(Ala) + 42 tRNA(Arg) + 29 tRNA(Asn) + 10 tRNA(Cys) + 34 tRNA(Gln) + 44 tRNA(Gly) + 16 tRNA(His) + 41 tRNA(Ile) + 64 tRNA(Leu) + 58 tRNA(Lys) + 14 tRNA(Met) + 44 tRNA(Phe) + 31 tRNA(Pro) + 38 tRNA(Ser) + 30 tRNA(Thr) + 13 tRNA(Trp) + 38 tRNA(Val) + 43 tRNA(Asp) + 64 tRNA (Glu) + PAS_chr2-2_0238_peptide | cytoplasm | - | - | -
r_PAS_chr2-2_0245_peptide_translation | 1434 H2O + 717 ATP + 717 GTP + 10 L-Tyrosyl-tRNA(Tyr) + 23 L-Alanyl-tRNA(Ala) + 12 L-Arginyl-tRNA(Arg) + 17 L-Asparaginyl-tRNA(Asn) + 4 L-Cysteinyl-tRNA(Cys) + 22 L-Glutaminyl-tRNA(Gln) + 16 Glycyl-tRNA(Gly) + 12 L-Histidyl-tRNA(His) + 30 L-Isoleucyl-tRNA(Ile) + 37 L-Leucyl-tRNA(Leu) + 25 L-Lysine-tRNA (Lys) + 9 L-Methionyl-tRNA (Met) + 12 L-Phenylalanyl-tRNA(Phe) + 17 L-Prolyl-tRNA(Pro) + 37 L-Seryl-tRNA(Ser) + 20 L-Threonyl-tRNA(Thr) + 2 L-Tryptophanyl-tRNA(Trp) + 19 L-Valyl-tRNA(Val) + 17 L-Aspartyl-tRNA(Asp) + 17 L-Glutamyl-tRNA(Glu) => 1434 H+ + 1434 Phosphate + 717 ADP + 717 GDP + 10 tRNA(Tyr) + 23 tRNA(Ala) + 12 tRNA(Arg) + 17 tRNA(Asn) + 4 tRNA(Cys) + 22 tRNA(Gln) + 16 tRNA(Gly) + 12 tRNA(His) + 30 tRNA(Ile) + 37 tRNA(Leu) + 25 tRNA(Lys) + 9 tRNA(Met) + 12 tRNA(Phe) + 17 tRNA(Pro) + 37 tRNA(Ser) + 20 tRNA(Thr) + 2 tRNA(Trp) + 19 tRNA(Val) + 17 tRNA(Asp) + 17 tRNA (Glu) + PAS_chr2-2_0245_peptide | cytoplasm | - | - | -
r_PAS_chr2-2_0252_peptide_translation | 1138 H2O + 569 ATP + 569 GTP + 23 L-Tyrosyl-tRNA(Tyr) + 17 L-Alanyl-tRNA(Ala) + 13 L-Arginyl-tRNA(Arg) + 10 L-Asparaginyl-tRNA(Asn) + 4 L-Cysteinyl-tRNA(Cys) + 8 L-Glutaminyl-tRNA(Gln) + 18 Glycyl-tRNA(Gly) + 11 L-Histidyl-tRNA(His) + 20 L-Isoleucyl-tRNA(Ile) + 39 L-Leucyl-tRNA(Leu) + 8 L-Lysine-tRNA (Lys) + 6 L-Methionyl-tRNA (Met) + 20 L-Phenylalanyl-tRNA(Phe) + 7 L-Prolyl-tRNA(Pro) + 14 L-Seryl-tRNA(Ser) + 14 L-Threonyl-tRNA(Thr) + 10 L-Tryptophanyl-tRNA(Trp) + 20 L-Valyl-tRNA(Val) + 9 L-Aspartyl-tRNA(Asp) + 13 L-Glutamyl-tRNA(Glu) => 1138 H+ + 1138 Phosphate + 569 ADP + 569 GDP + 23 tRNA(Tyr) + 17 tRNA(Ala) + 13 tRNA(Arg) + 10 tRNA(Asn) + 4 tRNA(Cys) + 8 tRNA(Gln) + 18 tRNA(Gly) + 11 tRNA(His) + 20 tRNA(Ile) + 39 tRNA(Leu) + 8 tRNA(Lys) + 6 tRNA(Met) + 20 tRNA(Phe) + 7 tRNA(Pro) + 14 tRNA(Ser) + 14 tRNA(Thr) + 10 tRNA(Trp) + 20 tRNA(Val) + 9 tRNA(Asp) + 13 tRNA (Glu) + PAS_chr2-2_0252_peptide | cytoplasm | - | - | -
r_PAS_chr2-2_0266_peptide_translation | 302 H2O + 151 ATP + 151 GTP + 3 L-Tyrosyl-tRNA(Tyr) + 8 L-Alanyl-tRNA(Ala) + 7 L-Arginyl-tRNA(Arg) + 2 L-Asparaginyl-tRNA(Asn) + L-Cysteinyl-tRNA(Cys) + 2 L-Glutaminyl-tRNA(Gln) + 6 Glycyl-tRNA(Gly) + 2 L-Histidyl-tRNA(His) + 3 L-Isoleucyl-tRNA(Ile) + 4 L-Leucyl-tRNA(Leu) + 4 L-Lysine-tRNA (Lys) + 4 L-Methionyl-tRNA (Met) + 8 L-Phenylalanyl-tRNA(Phe) + 6 L-Prolyl-tRNA(Pro) + 6 L-Seryl-tRNA(Ser) + 2 L-Threonyl-tRNA(Thr) + 6 L-Valyl-tRNA(Val) + L-Aspartyl-tRNA(Asp) => 302 H+ + 302 Phosphate + 151 ADP + 151 GDP + 3 tRNA(Tyr) + 8 tRNA(Ala) + 7 tRNA(Arg) + 2 tRNA(Asn) + tRNA(Cys) + 2 tRNA(Gln) + 6 tRNA(Gly) + 2 tRNA(His) + 3 tRNA(Ile) + 4 tRNA(Leu) + 4 tRNA(Lys) + 4 tRNA(Met) + 8 tRNA(Phe) + 6 tRNA(Pro) + 6 tRNA(Ser) + 2 tRNA(Thr) + 6 tRNA(Val) + tRNA(Asp) + PAS_chr2-2_0266_peptide | cytoplasm | - | - | -
r_PAS_chr2-2_0267_peptide_translation | 1694 H2O + 847 ATP + 847 GTP + 6 L-Tyrosyl-tRNA(Tyr) + 45 L-Alanyl-tRNA(Ala) + 16 L-Arginyl-tRNA(Arg) + 23 L-Asparaginyl-tRNA(Asn) + 7 L-Cysteinyl-tRNA(Cys) + 14 L-Glutaminyl-tRNA(Gln) + 40 Glycyl-tRNA(Gly) + 5 L-Histidyl-tRNA(His) + 25 L-Isoleucyl-tRNA(Ile) + 32 L-Leucyl-tRNA(Leu) + 30 L-Lysine-tRNA (Lys) + 14 L-Methionyl-tRNA (Met) + 11 L-Phenylalanyl-tRNA(Phe) + 24 L-Prolyl-tRNA(Pro) + 24 L-Seryl-tRNA(Ser) + 18 L-Threonyl-tRNA(Thr) + 38 L-Valyl-tRNA(Val) + 23 L-Aspartyl-tRNA(Asp) + 28 L-Glutamyl-tRNA(Glu) => 1694 H+ + 1694 Phosphate + 847 ADP + 847 GDP + 6 tRNA(Tyr) + 45 tRNA(Ala) + 16 tRNA(Arg) + 23 tRNA(Asn) + 7 tRNA(Cys) + 14 tRNA(Gln) + 40 tRNA(Gly) + 5 tRNA(His) + 25 tRNA(Ile) + 32 tRNA(Leu) + 30 tRNA(Lys) + 14 tRNA(Met) + 11 tRNA(Phe) + 24 tRNA(Pro) + 24 tRNA(Ser) + 18 tRNA(Thr) + 38 tRNA(Val) + 23 tRNA(Asp) + 28 tRNA (Glu) + PAS_chr2-2_0267_peptide | cytoplasm | - | - | -
r_PAS_chr2-2_0272_peptide_translation | 2878 H2O + 1439 ATP + 1439 GTP + 24 L-Tyrosyl-tRNA(Tyr) + 27 L-Alanyl-tRNA(Ala) + 29 L-Arginyl-tRNA(Arg) + 40 L-Asparaginyl-tRNA(Asn) + 9 L-Cysteinyl-tRNA(Cys) + 30 L-Glutaminyl-tRNA(Gln) + 30 Glycyl-tRNA(Gly) + 17 L-Histidyl-tRNA(His) + 54 L-Isoleucyl-tRNA(Ile) + 107 L-Leucyl-tRNA(Leu) + 57 L-Lysine-tRNA (Lys) + 8 L-Methionyl-tRNA (Met) + 35 L-Phenylalanyl-tRNA(Phe) + 28 L-Prolyl-tRNA(Pro) + 56 L-Seryl-tRNA(Ser) + 42 L-Threonyl-tRNA(Thr) + 6 L-Tryptophanyl-tRNA(Trp) + 38 L-Valyl-tRNA(Val) + 36 L-Aspartyl-tRNA(Asp) + 46 L-Glutamyl-tRNA(Glu) => 2878 H+ + 2878 Phosphate + 1439 ADP + 1439 GDP + 24 tRNA(Tyr) + 27 tRNA(Ala) + 29 tRNA(Arg) + 40 tRNA(Asn) + 9 tRNA(Cys) + 30 tRNA(Gln) + 30 tRNA(Gly) + 17 tRNA(His) + 54 tRNA(Ile) + 107 tRNA(Leu) + 57 tRNA(Lys) + 8 tRNA(Met) + 35 tRNA(Phe) + 28 tRNA(Pro) + 56 tRNA(Ser) + 42 tRNA(Thr) + 6 tRNA(Trp) + 38 tRNA(Val) + 36 tRNA(Asp) + 46 tRNA (Glu) + PAS_chr2-2_0272_peptide | cytoplasm | - | - | -
r_PAS_chr2-2_0276_peptide_translation | 1662 H2O + 831 ATP + 831 GTP + 12 L-Tyrosyl-tRNA(Tyr) + 28 L-Alanyl-tRNA(Ala) + 10 L-Arginyl-tRNA(Arg) + 16 L-Asparaginyl-tRNA(Asn) + 10 L-Cysteinyl-tRNA(Cys) + 11 L-Glutaminyl-tRNA(Gln) + 29 Glycyl-tRNA(Gly) + 11 L-Histidyl-tRNA(His) + 33 L-Isoleucyl-tRNA(Ile) + 52 L-Leucyl-tRNA(Leu) + 13 L-Lysine-tRNA (Lys) + 12 L-Methionyl-tRNA (Met) + 38 L-Phenylalanyl-tRNA(Phe) + 24 L-Prolyl-tRNA(Pro) + 30 L-Seryl-tRNA(Ser) + 22 L-Threonyl-tRNA(Thr) + 14 L-Tryptophanyl-tRNA(Trp) + 29 L-Valyl-tRNA(Val) + 11 L-Aspartyl-tRNA(Asp) + 10 L-Glutamyl-tRNA(Glu) => 1662 H+ + 1662 Phosphate + 831 ADP + 831 GDP + 12 tRNA(Tyr) + 28 tRNA(Ala) + 10 tRNA(Arg) + 16 tRNA(Asn) + 10 tRNA(Cys) + 11 tRNA(Gln) + 29 tRNA(Gly) + 11 tRNA(His) + 33 tRNA(Ile) + 52 tRNA(Leu) + 13 tRNA(Lys) + 12 tRNA(Met) + 38 tRNA(Phe) + 24 tRNA(Pro) + 30 tRNA(Ser) + 22 tRNA(Thr) + 14 tRNA(Trp) + 29 tRNA(Val) + 11 tRNA(Asp) + 10 tRNA (Glu) + PAS_chr2-2_0276_peptide | cytoplasm | - | - | -
r_PAS_chr2-2_0278_peptide_translation | 870 H2O + 435 ATP + 435 GTP + 6 L-Tyrosyl-tRNA(Tyr) + 17 L-Alanyl-tRNA(Ala) + 9 L-Arginyl-tRNA(Arg) + 6 L-Asparaginyl-tRNA(Asn) + L-Cysteinyl-tRNA(Cys) + 7 L-Glutaminyl-tRNA(Gln) + 14 Glycyl-tRNA(Gly) + 4 L-Histidyl-tRNA(His) + 10 L-Isoleucyl-tRNA(Ile) + 25 L-Leucyl-tRNA(Leu) + 24 L-Lysine-tRNA (Lys) + 3 L-Methionyl-tRNA (Met) + 13 L-Phenylalanyl-tRNA(Phe) + 10 L-Prolyl-tRNA(Pro) + 20 L-Seryl-tRNA(Ser) + 15 L-Threonyl-tRNA(Thr) + 3 L-Tryptophanyl-tRNA(Trp) + 15 L-Valyl-tRNA(Val) + 5 L-Aspartyl-tRNA(Asp) + 10 L-Glutamyl-tRNA(Glu) => 870 H+ + 870 Phosphate + 435 ADP + 435 GDP + 6 tRNA(Tyr) + 17 tRNA(Ala) + 9 tRNA(Arg) + 6 tRNA(Asn) + tRNA(Cys) + 7 tRNA(Gln) + 14 tRNA(Gly) + 4 tRNA(His) + 10 tRNA(Ile) + 25 tRNA(Leu) + 24 tRNA(Lys) + 3 tRNA(Met) + 13 tRNA(Phe) + 10 tRNA(Pro) + 20 tRNA(Ser) + 15 tRNA(Thr) + 3 tRNA(Trp) + 15 tRNA(Val) + 5 tRNA(Asp) + 10 tRNA (Glu) + PAS_chr2-2_0278_peptide | cytoplasm | - | - | -
r_PAS_chr2-2_0279_peptide_translation | 1226 H2O + 613 ATP + 613 GTP + 13 L-Tyrosyl-tRNA(Tyr) + 17 L-Alanyl-tRNA(Ala) + 10 L-Arginyl-tRNA(Arg) + 19 L-Asparaginyl-tRNA(Asn) + 2 L-Cysteinyl-tRNA(Cys) + 5 L-Glutaminyl-tRNA(Gln) + 12 Glycyl-tRNA(Gly) + 9 L-Histidyl-tRNA(His) + 13 L-Isoleucyl-tRNA(Ile) + 28 L-Leucyl-tRNA(Leu) + 28 L-Lysine-tRNA (Lys) + 6 L-Methionyl-tRNA (Met) + 16 L-Phenylalanyl-tRNA(Phe) + 12 L-Prolyl-tRNA(Pro) + 27 L-Seryl-tRNA(Ser) + 25 L-Threonyl-tRNA(Thr) + 5 L-Tryptophanyl-tRNA(Trp) + 21 L-Valyl-tRNA(Val) + 24 L-Aspartyl-tRNA(Asp) + 14 L-Glutamyl-tRNA(Glu) => 1226 H+ + 1226 Phosphate + 613 ADP + 613 GDP + 13 tRNA(Tyr) + 17 tRNA(Ala) + 10 tRNA(Arg) + 19 tRNA(Asn) + 2 tRNA(Cys) + 5 tRNA(Gln) + 12 tRNA(Gly) + 9 tRNA(His) + 13 tRNA(Ile) + 28 tRNA(Leu) + 28 tRNA(Lys) + 6 tRNA(Met) + 16 tRNA(Phe) + 12 tRNA(Pro) + 27 tRNA(Ser) + 25 tRNA(Thr) + 5 tRNA(Trp) + 21 tRNA(Val) + 24 tRNA(Asp) + 14 tRNA (Glu) + PAS_chr2-2_0279_peptide | cytoplasm | - | - | -
r_PAS_chr2-2_0283_peptide_translation | 614 H2O + 307 ATP + 307 GTP + 10 L-Tyrosyl-tRNA(Tyr) + 9 L-Alanyl-tRNA(Ala) + 6 L-Arginyl-tRNA(Arg) + L-Asparaginyl-tRNA(Asn) + 2 L-Cysteinyl-tRNA(Cys) + 4 L-Glutaminyl-tRNA(Gln) + 15 Glycyl-tRNA(Gly) + 6 L-Histidyl-tRNA(His) + 14 L-Isoleucyl-tRNA(Ile) + 15 L-Leucyl-tRNA(Leu) + 10 L-Lysine-tRNA (Lys) + 4 L-Methionyl-tRNA (Met) + 4 L-Phenylalanyl-tRNA(Phe) + 11 L-Prolyl-tRNA(Pro) + 9 L-Seryl-tRNA(Ser) + 8 L-Threonyl-tRNA(Thr) + 2 L-Tryptophanyl-tRNA(Trp) + 16 L-Valyl-tRNA(Val) + 4 L-Aspartyl-tRNA(Asp) + 3 L-Glutamyl-tRNA(Glu) => 614 H+ + 614 Phosphate + 307 ADP + 307 GDP + 10 tRNA(Tyr) + 9 tRNA(Ala) + 6 tRNA(Arg) + tRNA(Asn) + 2 tRNA(Cys) + 4 tRNA(Gln) + 15 tRNA(Gly) + 6 tRNA(His) + 14 tRNA(Ile) + 15 tRNA(Leu) + 10 tRNA(Lys) + 4 tRNA(Met) + 4 tRNA(Phe) + 11 tRNA(Pro) + 9 tRNA(Ser) + 8 tRNA(Thr) + 2 tRNA(Trp) + 16 tRNA(Val) + 4 tRNA(Asp) + 3 tRNA (Glu) + PAS_chr2-2_0283_peptide | cytoplasm | - | - | -
r_PAS_chr2-2_0286_peptide_translation | 3070 H2O + 1535 ATP + 1535 GTP + 32 L-Tyrosyl-tRNA(Tyr) + 46 L-Alanyl-tRNA(Ala) + 37 L-Arginyl-tRNA(Arg) + 38 L-Asparaginyl-tRNA(Asn) + 16 L-Cysteinyl-tRNA(Cys) + 20 L-Glutaminyl-tRNA(Gln) + 37 Glycyl-tRNA(Gly) + 17 L-Histidyl-tRNA(His) + 47 L-Isoleucyl-tRNA(Ile) + 82 L-Leucyl-tRNA(Leu) + 54 L-Lysine-tRNA (Lys) + 18 L-Methionyl-tRNA (Met) + 37 L-Phenylalanyl-tRNA(Phe) + 37 L-Prolyl-tRNA(Pro) + 63 L-Seryl-tRNA(Ser) + 38 L-Threonyl-tRNA(Thr) + 18 L-Tryptophanyl-tRNA(Trp) + 53 L-Valyl-tRNA(Val) + 36 L-Aspartyl-tRNA(Asp) + 41 L-Glutamyl-tRNA(Glu) => 3070 H+ + 3070 Phosphate + 1535 ADP + 1535 GDP + 32 tRNA(Tyr) + 46 tRNA(Ala) + 37 tRNA(Arg) + 38 tRNA(Asn) + 16 tRNA(Cys) + 20 tRNA(Gln) + 37 tRNA(Gly) + 17 tRNA(His) + 47 tRNA(Ile) + 82 tRNA(Leu) + 54 tRNA(Lys) + 18 tRNA(Met) + 37 tRNA(Phe) + 37 tRNA(Pro) + 63 tRNA(Ser) + 38 tRNA(Thr) + 18 tRNA(Trp) + 53 tRNA(Val) + 36 tRNA(Asp) + 41 tRNA (Glu) + PAS_chr2-2_0286_peptide | cytoplasm | - | - | -
r_PAS_chr2-2_0288_peptide_translation | 1314 H2O + 657 ATP + 657 GTP + 10 L-Tyrosyl-tRNA(Tyr) + 33 L-Alanyl-tRNA(Ala) + 10 L-Arginyl-tRNA(Arg) + 14 L-Asparaginyl-tRNA(Asn) + 3 L-Cysteinyl-tRNA(Cys) + 5 L-Glutaminyl-tRNA(Gln) + 28 Glycyl-tRNA(Gly) + 9 L-Histidyl-tRNA(His) + 22 L-Isoleucyl-tRNA(Ile) + 31 L-Leucyl-tRNA(Leu) + 20 L-Lysine-tRNA (Lys) + 8 L-Methionyl-tRNA (Met) + 12 L-Phenylalanyl-tRNA(Phe) + 18 L-Prolyl-tRNA(Pro) + 19 L-Seryl-tRNA(Ser) + 17 L-Threonyl-tRNA(Thr) + 4 L-Tryptophanyl-tRNA(Trp) + 23 L-Valyl-tRNA(Val) + 21 L-Aspartyl-tRNA(Asp) + 21 L-Glutamyl-tRNA(Glu) => 1314 H+ + 1314 Phosphate + 657 ADP + 657 GDP + 10 tRNA(Tyr) + 33 tRNA(Ala) + 10 tRNA(Arg) + 14 tRNA(Asn) + 3 tRNA(Cys) + 5 tRNA(Gln) + 28 tRNA(Gly) + 9 tRNA(His) + 22 tRNA(Ile) + 31 tRNA(Leu) + 20 tRNA(Lys) + 8 tRNA(Met) + 12 tRNA(Phe) + 18 tRNA(Pro) + 19 tRNA(Ser) + 17 tRNA(Thr) + 4 tRNA(Trp) + 23 tRNA(Val) + 21 tRNA(Asp) + 21 tRNA (Glu) + PAS_chr2-2_0288_peptide | cytoplasm | - | - | -
r_PAS_chr2-2_0290_peptide_translation | 1102 H2O + 551 ATP + 551 GTP + 7 L-Tyrosyl-tRNA(Tyr) + 17 L-Alanyl-tRNA(Ala) + 16 L-Arginyl-tRNA(Arg) + 12 L-Asparaginyl-tRNA(Asn) + 5 L-Cysteinyl-tRNA(Cys) + 15 L-Glutaminyl-tRNA(Gln) + 13 Glycyl-tRNA(Gly) + 6 L-Histidyl-tRNA(His) + 12 L-Isoleucyl-tRNA(Ile) + 14 L-Leucyl-tRNA(Leu) + 22 L-Lysine-tRNA (Lys) + 6 L-Methionyl-tRNA (Met) + 8 L-Phenylalanyl-tRNA(Phe) + 22 L-Prolyl-tRNA(Pro) + 32 L-Seryl-tRNA(Ser) + 7 L-Threonyl-tRNA(Thr) + 11 L-Tryptophanyl-tRNA(Trp) + 15 L-Valyl-tRNA(Val) + 16 L-Aspartyl-tRNA(Asp) + 19 L-Glutamyl-tRNA(Glu) => 1102 H+ + 1102 Phosphate + 551 ADP + 551 GDP + 7 tRNA(Tyr) + 17 tRNA(Ala) + 16 tRNA(Arg) + 12 tRNA(Asn) + 5 tRNA(Cys) + 15 tRNA(Gln) + 13 tRNA(Gly) + 6 tRNA(His) + 12 tRNA(Ile) + 14 tRNA(Leu) + 22 tRNA(Lys) + 6 tRNA(Met) + 8 tRNA(Phe) + 22 tRNA(Pro) + 32 tRNA(Ser) + 7 tRNA(Thr) + 11 tRNA(Trp) + 15 tRNA(Val) + 16 tRNA(Asp) + 19 tRNA (Glu) + PAS_chr2-2_0290_peptide | cytoplasm | - | - | -
r_PAS_chr2-2_0293_peptide_translation | 1110 H2O + 555 ATP + 555 GTP + 9 L-Tyrosyl-tRNA(Tyr) + 19 L-Alanyl-tRNA(Ala) + 14 L-Arginyl-tRNA(Arg) + 13 L-Asparaginyl-tRNA(Asn) + 3 L-Cysteinyl-tRNA(Cys) + 10 L-Glutaminyl-tRNA(Gln) + 16 Glycyl-tRNA(Gly) + 7 L-Histidyl-tRNA(His) + 5 L-Isoleucyl-tRNA(Ile) + 21 L-Leucyl-tRNA(Leu) + 20 L-Lysine-tRNA (Lys) + 9 L-Methionyl-tRNA (Met) + 11 L-Phenylalanyl-tRNA(Phe) + 23 L-Prolyl-tRNA(Pro) + 21 L-Seryl-tRNA(Ser) + 14 L-Threonyl-tRNA(Thr) + 9 L-Tryptophanyl-tRNA(Trp) + 16 L-Valyl-tRNA(Val) + 21 L-Aspartyl-tRNA(Asp) + 16 L-Glutamyl-tRNA(Glu) => 1110 H+ + 1110 Phosphate + 555 ADP + 555 GDP + 9 tRNA(Tyr) + 19 tRNA(Ala) + 14 tRNA(Arg) + 13 tRNA(Asn) + 3 tRNA(Cys) + 10 tRNA(Gln) + 16 tRNA(Gly) + 7 tRNA(His) + 5 tRNA(Ile) + 21 tRNA(Leu) + 20 tRNA(Lys) + 9 tRNA(Met) + 11 tRNA(Phe) + 23 tRNA(Pro) + 21 tRNA(Ser) + 14 tRNA(Thr) + 9 tRNA(Trp) + 16 tRNA(Val) + 21 tRNA(Asp) + 16 tRNA (Glu) + PAS_chr2-2_0293_peptide | cytoplasm | - | - | -
r_PAS_chr2-2_0294_peptide_translation | 1590 H2O + 795 ATP + 795 GTP + 21 L-Tyrosyl-tRNA(Tyr) + 34 L-Alanyl-tRNA(Ala) + 21 L-Arginyl-tRNA(Arg) + 15 L-Asparaginyl-tRNA(Asn) + 6 L-Cysteinyl-tRNA(Cys) + 15 L-Glutaminyl-tRNA(Gln) + 37 Glycyl-tRNA(Gly) + 6 L-Histidyl-tRNA(His) + 15 L-Isoleucyl-tRNA(Ile) + 25 L-Leucyl-tRNA(Leu) + 27 L-Lysine-tRNA (Lys) + 19 L-Methionyl-tRNA (Met) + 17 L-Phenylalanyl-tRNA(Phe) + 15 L-Prolyl-tRNA(Pro) + 30 L-Seryl-tRNA(Ser) + 20 L-Threonyl-tRNA(Thr) + 3 L-Tryptophanyl-tRNA(Trp) + 25 L-Valyl-tRNA(Val) + 14 L-Aspartyl-tRNA(Asp) + 32 L-Glutamyl-tRNA(Glu) => 1590 H+ + 1590 Phosphate + 795 ADP + 795 GDP + 21 tRNA(Tyr) + 34 tRNA(Ala) + 21 tRNA(Arg) + 15 tRNA(Asn) + 6 tRNA(Cys) + 15 tRNA(Gln) + 37 tRNA(Gly) + 6 tRNA(His) + 15 tRNA(Ile) + 25 tRNA(Leu) + 27 tRNA(Lys) + 19 tRNA(Met) + 17 tRNA(Phe) + 15 tRNA(Pro) + 30 tRNA(Ser) + 20 tRNA(Thr) + 3 tRNA(Trp) + 25 tRNA(Val) + 14 tRNA(Asp) + 32 tRNA (Glu) + PAS_chr2-2_0294_peptide | cytoplasm | - | - | -
r_PAS_chr2-2_0302_peptide_translation | 3106 H2O + 1553 ATP + 1553 GTP + 20 L-Tyrosyl-tRNA(Tyr) + 42 L-Alanyl-tRNA(Ala) + 35 L-Arginyl-tRNA(Arg) + 43 L-Asparaginyl-tRNA(Asn) + 7 L-Cysteinyl-tRNA(Cys) + 26 L-Glutaminyl-tRNA(Gln) + 46 Glycyl-tRNA(Gly) + 24 L-Histidyl-tRNA(His) + 66 L-Isoleucyl-tRNA(Ile) + 69 L-Leucyl-tRNA(Leu) + 47 L-Lysine-tRNA (Lys) + 10 L-Methionyl-tRNA (Met) + 36 L-Phenylalanyl-tRNA(Phe) + 31 L-Prolyl-tRNA(Pro) + 70 L-Seryl-tRNA(Ser) + 46 L-Threonyl-tRNA(Thr) + 3 L-Tryptophanyl-tRNA(Trp) + 57 L-Valyl-tRNA(Val) + 45 L-Aspartyl-tRNA(Asp) + 53 L-Glutamyl-tRNA(Glu) => 3106 H+ + 3106 Phosphate + 1553 ADP + 1553 GDP + 20 tRNA(Tyr) + 42 tRNA(Ala) + 35 tRNA(Arg) + 43 tRNA(Asn) + 7 tRNA(Cys) + 26 tRNA(Gln) + 46 tRNA(Gly) + 24 tRNA(His) + 66 tRNA(Ile) + 69 tRNA(Leu) + 47 tRNA(Lys) + 10 tRNA(Met) + 36 tRNA(Phe) + 31 tRNA(Pro) + 70 tRNA(Ser) + 46 tRNA(Thr) + 3 tRNA(Trp) + 57 tRNA(Val) + 45 tRNA(Asp) + 53 tRNA (Glu) + PAS_chr2-2_0302_peptide | cytoplasm | - | - | -
r_PAS_chr2-2_0303_peptide_translation | 1858 H2O + 929 ATP + 929 GTP + 10 L-Tyrosyl-tRNA(Tyr) + 30 L-Alanyl-tRNA(Ala) + 23 L-Arginyl-tRNA(Arg) + 22 L-Asparaginyl-tRNA(Asn) + 2 L-Cysteinyl-tRNA(Cys) + 15 L-Glutaminyl-tRNA(Gln) + 36 Glycyl-tRNA(Gly) + 10 L-Histidyl-tRNA(His) + 24 L-Isoleucyl-tRNA(Ile) + 54 L-Leucyl-tRNA(Leu) + 19 L-Lysine-tRNA (Lys) + 11 L-Methionyl-tRNA (Met) + 20 L-Phenylalanyl-tRNA(Phe) + 25 L-Prolyl-tRNA(Pro) + 39 L-Seryl-tRNA(Ser) + 33 L-Threonyl-tRNA(Thr) + 8 L-Tryptophanyl-tRNA(Trp) + 33 L-Valyl-tRNA(Val) + 24 L-Aspartyl-tRNA(Asp) + 26 L-Glutamyl-tRNA(Glu) => 1858 H+ + 1858 Phosphate + 929 ADP + 929 GDP + 10 tRNA(Tyr) + 30 tRNA(Ala) + 23 tRNA(Arg) + 22 tRNA(Asn) + 2 tRNA(Cys) + 15 tRNA(Gln) + 36 tRNA(Gly) + 10 tRNA(His) + 24 tRNA(Ile) + 54 tRNA(Leu) + 19 tRNA(Lys) + 11 tRNA(Met) + 20 tRNA(Phe) + 25 tRNA(Pro) + 39 tRNA(Ser) + 33 tRNA(Thr) + 8 tRNA(Trp) + 33 tRNA(Val) + 24 tRNA(Asp) + 26 tRNA (Glu) + PAS_chr2-2_0303_peptide | cytoplasm | - | - | -
r_PAS_chr2-2_0309_peptide_translation | 586 H2O + 293 ATP + 293 GTP + 7 L-Tyrosyl-tRNA(Tyr) + 6 L-Alanyl-tRNA(Ala) + 5 L-Arginyl-tRNA(Arg) + 8 L-Asparaginyl-tRNA(Asn) + L-Cysteinyl-tRNA(Cys) + 3 L-Glutaminyl-tRNA(Gln) + 9 Glycyl-tRNA(Gly) + 9 L-Isoleucyl-tRNA(Ile) + 15 L-Leucyl-tRNA(Leu) + 10 L-Lysine-tRNA (Lys) + 5 L-Methionyl-tRNA (Met) + 7 L-Phenylalanyl-tRNA(Phe) + 4 L-Prolyl-tRNA(Pro) + 16 L-Seryl-tRNA(Ser) + 9 L-Threonyl-tRNA(Thr) + L-Tryptophanyl-tRNA(Trp) + 9 L-Valyl-tRNA(Val) + 15 L-Aspartyl-tRNA(Asp) + 7 L-Glutamyl-tRNA(Glu) => 586 H+ + 586 Phosphate + 293 ADP + 293 GDP + 7 tRNA(Tyr) + 6 tRNA(Ala) + 5 tRNA(Arg) + 8 tRNA(Asn) + tRNA(Cys) + 3 tRNA(Gln) + 9 tRNA(Gly) + 9 tRNA(Ile) + 15 tRNA(Leu) + 10 tRNA(Lys) + 5 tRNA(Met) + 7 tRNA(Phe) + 4 tRNA(Pro) + 16 tRNA(Ser) + 9 tRNA(Thr) + tRNA(Trp) + 9 tRNA(Val) + 15 tRNA(Asp) + 7 tRNA (Glu) + PAS_chr2-2_0309_peptide | cytoplasm | - | - | -
r_PAS_chr2-2_0311_peptide_translation | 686 H2O + 343 ATP + 343 GTP + 8 L-Tyrosyl-tRNA(Tyr) + 2 L-Alanyl-tRNA(Ala) + 8 L-Arginyl-tRNA(Arg) + 12 L-Asparaginyl-tRNA(Asn) + 7 L-Cysteinyl-tRNA(Cys) + 6 L-Glutaminyl-tRNA(Gln) + 13 Glycyl-tRNA(Gly) + 6 L-Histidyl-tRNA(His) + 11 L-Isoleucyl-tRNA(Ile) + 13 L-Leucyl-tRNA(Leu) + 9 L-Lysine-tRNA (Lys) + 4 L-Methionyl-tRNA (Met) + 7 L-Phenylalanyl-tRNA(Phe) + 13 L-Prolyl-tRNA(Pro) + 5 L-Seryl-tRNA(Ser) + 10 L-Threonyl-tRNA(Thr) + 2 L-Tryptophanyl-tRNA(Trp) + 12 L-Valyl-tRNA(Val) + 10 L-Aspartyl-tRNA(Asp) + 13 L-Glutamyl-tRNA(Glu) => 686 H+ + 686 Phosphate + 343 ADP + 343 GDP + 8 tRNA(Tyr) + 2 tRNA(Ala) + 8 tRNA(Arg) + 12 tRNA(Asn) + 7 tRNA(Cys) + 6 tRNA(Gln) + 13 tRNA(Gly) + 6 tRNA(His) + 11 tRNA(Ile) + 13 tRNA(Leu) + 9 tRNA(Lys) + 4 tRNA(Met) + 7 tRNA(Phe) + 13 tRNA(Pro) + 5 tRNA(Ser) + 10 tRNA(Thr) + 2 tRNA(Trp) + 12 tRNA(Val) + 10 tRNA(Asp) + 13 tRNA (Glu) + PAS_chr2-2_0311_peptide | cytoplasm | - | - | -
r_PAS_chr2-2_0314_peptide_translation | 5054 H2O + 2527 ATP + 2527 GTP + 37 L-Tyrosyl-tRNA(Tyr) + 71 L-Alanyl-tRNA(Ala) + 62 L-Arginyl-tRNA(Arg) + 75 L-Asparaginyl-tRNA(Asn) + 12 L-Cysteinyl-tRNA(Cys) + 45 L-Glutaminyl-tRNA(Gln) + 63 Glycyl-tRNA(Gly) + 33 L-Histidyl-tRNA(His) + 83 L-Isoleucyl-tRNA(Ile) + 148 L-Leucyl-tRNA(Leu) + 91 L-Lysine-tRNA (Lys) + 19 L-Methionyl-tRNA (Met) + 49 L-Phenylalanyl-tRNA(Phe) + 57 L-Prolyl-tRNA(Pro) + 112 L-Seryl-tRNA(Ser) + 59 L-Threonyl-tRNA(Thr) + 10 L-Tryptophanyl-tRNA(Trp) + 74 L-Valyl-tRNA(Val) + 76 L-Aspartyl-tRNA(Asp) + 87 L-Glutamyl-tRNA(Glu) => 5054 H+ + 5054 Phosphate + 2527 ADP + 2527 GDP + 37 tRNA(Tyr) + 71 tRNA(Ala) + 62 tRNA(Arg) + 75 tRNA(Asn) + 12 tRNA(Cys) + 45 tRNA(Gln) + 63 tRNA(Gly) + 33 tRNA(His) + 83 tRNA(Ile) + 148 tRNA(Leu) + 91 tRNA(Lys) + 19 tRNA(Met) + 49 tRNA(Phe) + 57 tRNA(Pro) + 112 tRNA(Ser) + 59 tRNA(Thr) + 10 tRNA(Trp) + 74 tRNA(Val) + 76 tRNA(Asp) + 87 tRNA (Glu) + PAS_chr2-2_0314_peptide | cytoplasm | - | - | -
r_PAS_chr2-2_0317_peptide_translation | 1730 H2O + 865 ATP + 865 GTP + 16 L-Tyrosyl-tRNA(Tyr) + 26 L-Alanyl-tRNA(Ala) + 17 L-Arginyl-tRNA(Arg) + 18 L-Asparaginyl-tRNA(Asn) + 8 L-Cysteinyl-tRNA(Cys) + 22 L-Glutaminyl-tRNA(Gln) + 24 Glycyl-tRNA(Gly) + 16 L-Histidyl-tRNA(His) + 37 L-Isoleucyl-tRNA(Ile) + 38 L-Leucyl-tRNA(Leu) + 28 L-Lysine-tRNA (Lys) + 13 L-Methionyl-tRNA (Met) + 17 L-Phenylalanyl-tRNA(Phe) + 17 L-Prolyl-tRNA(Pro) + 31 L-Seryl-tRNA(Ser) + 21 L-Threonyl-tRNA(Thr) + 8 L-Tryptophanyl-tRNA(Trp) + 22 L-Valyl-tRNA(Val) + 21 L-Aspartyl-tRNA(Asp) + 32 L-Glutamyl-tRNA(Glu) => 1730 H+ + 1730 Phosphate + 865 ADP + 865 GDP + 16 tRNA(Tyr) + 26 tRNA(Ala) + 17 tRNA(Arg) + 18 tRNA(Asn) + 8 tRNA(Cys) + 22 tRNA(Gln) + 24 tRNA(Gly) + 16 tRNA(His) + 37 tRNA(Ile) + 38 tRNA(Leu) + 28 tRNA(Lys) + 13 tRNA(Met) + 17 tRNA(Phe) + 17 tRNA(Pro) + 31 tRNA(Ser) + 21 tRNA(Thr) + 8 tRNA(Trp) + 22 tRNA(Val) + 21 tRNA(Asp) + 32 tRNA (Glu) + PAS_chr2-2_0317_peptide | cytoplasm | - | - | -
r_PAS_chr2-2_0318_peptide_translation | 1754 H2O + 877 ATP + 877 GTP + 10 L-Tyrosyl-tRNA(Tyr) + 30 L-Alanyl-tRNA(Ala) + 14 L-Arginyl-tRNA(Arg) + 19 L-Asparaginyl-tRNA(Asn) + 5 L-Cysteinyl-tRNA(Cys) + 17 L-Glutaminyl-tRNA(Gln) + 30 Glycyl-tRNA(Gly) + 9 L-Histidyl-tRNA(His) + 27 L-Isoleucyl-tRNA(Ile) + 44 L-Leucyl-tRNA(Leu) + 27 L-Lysine-tRNA (Lys) + 12 L-Methionyl-tRNA (Met) + 23 L-Phenylalanyl-tRNA(Phe) + 17 L-Prolyl-tRNA(Pro) + 44 L-Seryl-tRNA(Ser) + 25 L-Threonyl-tRNA(Thr) + 5 L-Tryptophanyl-tRNA(Trp) + 28 L-Valyl-tRNA(Val) + 25 L-Aspartyl-tRNA(Asp) + 27 L-Glutamyl-tRNA(Glu) => 1754 H+ + 1754 Phosphate + 877 ADP + 877 GDP + 10 tRNA(Tyr) + 30 tRNA(Ala) + 14 tRNA(Arg) + 19 tRNA(Asn) + 5 tRNA(Cys) + 17 tRNA(Gln) + 30 tRNA(Gly) + 9 tRNA(His) + 27 tRNA(Ile) + 44 tRNA(Leu) + 27 tRNA(Lys) + 12 tRNA(Met) + 23 tRNA(Phe) + 17 tRNA(Pro) + 44 tRNA(Ser) + 25 tRNA(Thr) + 5 tRNA(Trp) + 28 tRNA(Val) + 25 tRNA(Asp) + 27 tRNA (Glu) + PAS_chr2-2_0318_peptide | cytoplasm | - | - | -
r_PAS_chr2-2_0322_peptide_translation | 862 H2O + 431 ATP + 431 GTP + 10 L-Tyrosyl-tRNA(Tyr) + 9 L-Alanyl-tRNA(Ala) + 6 L-Arginyl-tRNA(Arg) + 15 L-Asparaginyl-tRNA(Asn) + 4 L-Cysteinyl-tRNA(Cys) + 7 L-Glutaminyl-tRNA(Gln) + 10 Glycyl-tRNA(Gly) + 14 L-Histidyl-tRNA(His) + 16 L-Isoleucyl-tRNA(Ile) + 20 L-Leucyl-tRNA(Leu) + 20 L-Lysine-tRNA (Lys) + 5 L-Methionyl-tRNA (Met) + 4 L-Phenylalanyl-tRNA(Phe) + 8 L-Prolyl-tRNA(Pro) + 20 L-Seryl-tRNA(Ser) + 7 L-Threonyl-tRNA(Thr) + 3 L-Tryptophanyl-tRNA(Trp) + 11 L-Valyl-tRNA(Val) + 9 L-Aspartyl-tRNA(Asp) + 17 L-Glutamyl-tRNA(Glu) => 862 H+ + 862 Phosphate + 431 ADP + 431 GDP + 10 tRNA(Tyr) + 9 tRNA(Ala) + 6 tRNA(Arg) + 15 tRNA(Asn) + 4 tRNA(Cys) + 7 tRNA(Gln) + 10 tRNA(Gly) + 14 tRNA(His) + 16 tRNA(Ile) + 20 tRNA(Leu) + 20 tRNA(Lys) + 5 tRNA(Met) + 4 tRNA(Phe) + 8 tRNA(Pro) + 20 tRNA(Ser) + 7 tRNA(Thr) + 3 tRNA(Trp) + 11 tRNA(Val) + 9 tRNA(Asp) + 17 tRNA (Glu) + PAS_chr2-2_0322_peptide | cytoplasm | - | - | -
r_PAS_chr2-2_0329_peptide_translation | 1930 H2O + 965 ATP + 965 GTP + 13 L-Tyrosyl-tRNA(Tyr) + 43 L-Alanyl-tRNA(Ala) + 27 L-Arginyl-tRNA(Arg) + 13 L-Asparaginyl-tRNA(Asn) + 5 L-Cysteinyl-tRNA(Cys) + 16 L-Glutaminyl-tRNA(Gln) + 22 Glycyl-tRNA(Gly) + 14 L-Histidyl-tRNA(His) + 32 L-Isoleucyl-tRNA(Ile) + 52 L-Leucyl-tRNA(Leu) + 31 L-Lysine-tRNA (Lys) + 13 L-Methionyl-tRNA (Met) + 17 L-Phenylalanyl-tRNA(Phe) + 16 L-Prolyl-tRNA(Pro) + 33 L-Seryl-tRNA(Ser) + 30 L-Threonyl-tRNA(Thr) + 7 L-Tryptophanyl-tRNA(Trp) + 28 L-Valyl-tRNA(Val) + 33 L-Aspartyl-tRNA(Asp) + 37 L-Glutamyl-tRNA(Glu) => 1930 H+ + 1930 Phosphate + 965 ADP + 965 GDP + 13 tRNA(Tyr) + 43 tRNA(Ala) + 27 tRNA(Arg) + 13 tRNA(Asn) + 5 tRNA(Cys) + 16 tRNA(Gln) + 22 tRNA(Gly) + 14 tRNA(His) + 32 tRNA(Ile) + 52 tRNA(Leu) + 31 tRNA(Lys) + 13 tRNA(Met) + 17 tRNA(Phe) + 16 tRNA(Pro) + 33 tRNA(Ser) + 30 tRNA(Thr) + 7 tRNA(Trp) + 28 tRNA(Val) + 33 tRNA(Asp) + 37 tRNA (Glu) + PAS_chr2-2_0329_peptide | cytoplasm | - | - | -
r_PAS_chr2-2_0330_peptide_translation | 1518 H2O + 759 ATP + 759 GTP + 18 L-Tyrosyl-tRNA(Tyr) + 27 L-Alanyl-tRNA(Ala) + 14 L-Arginyl-tRNA(Arg) + 11 L-Asparaginyl-tRNA(Asn) + 7 L-Cysteinyl-tRNA(Cys) + 6 L-Glutaminyl-tRNA(Gln) + 17 Glycyl-tRNA(Gly) + 8 L-Histidyl-tRNA(His) + 29 L-Isoleucyl-tRNA(Ile) + 48 L-Leucyl-tRNA(Leu) + 11 L-Lysine-tRNA (Lys) + 12 L-Methionyl-tRNA (Met) + 31 L-Phenylalanyl-tRNA(Phe) + 25 L-Prolyl-tRNA(Pro) + 37 L-Seryl-tRNA(Ser) + 21 L-Threonyl-tRNA(Thr) + 13 L-Tryptophanyl-tRNA(Trp) + 22 L-Valyl-tRNA(Val) + 14 L-Aspartyl-tRNA(Asp) + 8 L-Glutamyl-tRNA(Glu) => 1518 H+ + 1518 Phosphate + 759 ADP + 759 GDP + 18 tRNA(Tyr) + 27 tRNA(Ala) + 14 tRNA(Arg) + 11 tRNA(Asn) + 7 tRNA(Cys) + 6 tRNA(Gln) + 17 tRNA(Gly) + 8 tRNA(His) + 29 tRNA(Ile) + 48 tRNA(Leu) + 11 tRNA(Lys) + 12 tRNA(Met) + 31 tRNA(Phe) + 25 tRNA(Pro) + 37 tRNA(Ser) + 21 tRNA(Thr) + 13 tRNA(Trp) + 22 tRNA(Val) + 14 tRNA(Asp) + 8 tRNA (Glu) + PAS_chr2-2_0330_peptide | cytoplasm | - | - | -
r_PAS_chr2-2_0337_peptide_translation | 1302 H2O + 651 ATP + 651 GTP + 11 L-Tyrosyl-tRNA(Tyr) + 37 L-Alanyl-tRNA(Ala) + 10 L-Arginyl-tRNA(Arg) + 10 L-Asparaginyl-tRNA(Asn) + 4 L-Cysteinyl-tRNA(Cys) + 9 L-Glutaminyl-tRNA(Gln) + 19 Glycyl-tRNA(Gly) + L-Histidyl-tRNA(His) + 25 L-Isoleucyl-tRNA(Ile) + 33 L-Leucyl-tRNA(Leu) + 30 L-Lysine-tRNA (Lys) + 4 L-Methionyl-tRNA (Met) + 13 L-Phenylalanyl-tRNA(Phe) + 8 L-Prolyl-tRNA(Pro) + 23 L-Seryl-tRNA(Ser) + 17 L-Threonyl-tRNA(Thr) + 2 L-Tryptophanyl-tRNA(Trp) + 21 L-Valyl-tRNA(Val) + 20 L-Aspartyl-tRNA(Asp) + 28 L-Glutamyl-tRNA(Glu) => 1302 H+ + 1302 Phosphate + 651 ADP + 651 GDP + 11 tRNA(Tyr) + 37 tRNA(Ala) + 10 tRNA(Arg) + 10 tRNA(Asn) + 4 tRNA(Cys) + 9 tRNA(Gln) + 19 tRNA(Gly) + tRNA(His) + 25 tRNA(Ile) + 33 tRNA(Leu) + 30 tRNA(Lys) + 4 tRNA(Met) + 13 tRNA(Phe) + 8 tRNA(Pro) + 23 tRNA(Ser) + 17 tRNA(Thr) + 2 tRNA(Trp) + 21 tRNA(Val) + 20 tRNA(Asp) + 28 tRNA (Glu) + PAS_chr2-2_0337_peptide | cytoplasm | - | - | -
r_PAS_chr2-2_0338_peptide_translation | 1414 H2O + 707 ATP + 707 GTP + 11 L-Tyrosyl-tRNA(Tyr) + 38 L-Alanyl-tRNA(Ala) + 14 L-Arginyl-tRNA(Arg) + 14 L-Asparaginyl-tRNA(Asn) + 4 L-Cysteinyl-tRNA(Cys) + 16 L-Glutaminyl-tRNA(Gln) + 16 Glycyl-tRNA(Gly) + L-Histidyl-tRNA(His) + 23 L-Isoleucyl-tRNA(Ile) + 33 L-Leucyl-tRNA(Leu) + 24 L-Lysine-tRNA (Lys) + 5 L-Methionyl-tRNA (Met) + 17 L-Phenylalanyl-tRNA(Phe) + 12 L-Prolyl-tRNA(Pro) + 22 L-Seryl-tRNA(Ser) + 23 L-Threonyl-tRNA(Thr) + 2 L-Tryptophanyl-tRNA(Trp) + 30 L-Valyl-tRNA(Val) + 21 L-Aspartyl-tRNA(Asp) + 27 L-Glutamyl-tRNA(Glu) => 1414 H+ + 1414 Phosphate + 707 ADP + 707 GDP + 11 tRNA(Tyr) + 38 tRNA(Ala) + 14 tRNA(Arg) + 14 tRNA(Asn) + 4 tRNA(Cys) + 16 tRNA(Gln) + 16 tRNA(Gly) + tRNA(His) + 23 tRNA(Ile) + 33 tRNA(Leu) + 24 tRNA(Lys) + 5 tRNA(Met) + 17 tRNA(Phe) + 12 tRNA(Pro) + 22 tRNA(Ser) + 23 tRNA(Thr) + 2 tRNA(Trp) + 30 tRNA(Val) + 21 tRNA(Asp) + 27 tRNA (Glu) + PAS_chr2-2_0338_peptide | cytoplasm | - | - | -
r_PAS_chr2-2_0343_peptide_translation | 2462 H2O + 1231 ATP + 1231 GTP + 18 L-Tyrosyl-tRNA(Tyr) + 39 L-Alanyl-tRNA(Ala) + 29 L-Arginyl-tRNA(Arg) + 25 L-Asparaginyl-tRNA(Asn) + 9 L-Cysteinyl-tRNA(Cys) + 13 L-Glutaminyl-tRNA(Gln) + 53 Glycyl-tRNA(Gly) + 12 L-Histidyl-tRNA(His) + 47 L-Isoleucyl-tRNA(Ile) + 77 L-Leucyl-tRNA(Leu) + 26 L-Lysine-tRNA (Lys) + 14 L-Methionyl-tRNA (Met) + 39 L-Phenylalanyl-tRNA(Phe) + 26 L-Prolyl-tRNA(Pro) + 63 L-Seryl-tRNA(Ser) + 28 L-Threonyl-tRNA(Thr) + 6 L-Tryptophanyl-tRNA(Trp) + 47 L-Valyl-tRNA(Val) + 22 L-Aspartyl-tRNA(Asp) + 22 L-Glutamyl-tRNA(Glu) => 2462 H+ + 2462 Phosphate + 1231 ADP + 1231 GDP + 18 tRNA(Tyr) + 39 tRNA(Ala) + 29 tRNA(Arg) + 25 tRNA(Asn) + 9 tRNA(Cys) + 13 tRNA(Gln) + 53 tRNA(Gly) + 12 tRNA(His) + 47 tRNA(Ile) + 77 tRNA(Leu) + 26 tRNA(Lys) + 14 tRNA(Met) + 39 tRNA(Phe) + 26 tRNA(Pro) + 63 tRNA(Ser) + 28 tRNA(Thr) + 6 tRNA(Trp) + 47 tRNA(Val) + 22 tRNA(Asp) + 22 tRNA (Glu) + PAS_chr2-2_0343_peptide | cytoplasm | - | - | -